Pathway: RNA degradation - Escherichia coli JJ1886
KEGG pathway ecoj03018
Organism: Escherichia coli JJ1886 (Prokaryotes > Bacteria > Enterobacteria > Escherichia)
Projected from a reference pathway through KEGG orthologs, so not all of it need apply to this organism.
Class: Genetic Information Processing > Folding, sorting and degradation

Genes
- P423_15650: RNA pyrophosphohydrolase [K08311; EC 3.6.1.-]
- rne (P423_05835): ribonuclease E [K08300; EC 3.1.26.12]
- P423_20920: RNA helicase [K03732; EC 5.6.2.7]
- eno (P423_15210): enolase [K01689; EC 4.2.1.11]
- P423_17785: polynucleotide phosphorylase/polyadenylase [K00962; EC 2.7.7.8]
- P423_03950: RNA helicase [K11927; EC 5.6.2.7]
- P423_23270: exoribonuclease R [K12573; EC 3.1.13.1]
- P423_17775: RNA helicase [K05592; EC 5.6.2.7]
- P423_19140: ATP-dependent DNA helicase RecQ [K03654; EC 5.6.2.4]
- P423_21155: ATP-dependent DNA helicase RecQ [K03654; EC 5.6.2.4]
- rho (P423_20935): transcription termination factor Rho [K03628]
- P423_21720: 6-phosphofructokinase [K00850; EC 2.7.1.11]
- dnaK (P423_00060): molecular chaperone DnaK [K04043]
- groEL (P423_23085): molecular chaperone GroEL [K04077; EC 5.6.1.7]
- hfq (P423_23235): RNA-binding protein Hfq [K03666]
- P423_13715: polyphosphate kinase [K00937; EC 2.7.4.1]
- pcnB (P423_00765): poly(A) polymerase I [K00970; EC 2.7.7.19]
